long-chain fatty acid activation in an organism or community that the file does not name
Subsystem of MAGs_co_1366 (ParkinsonLab/ChickenGIT_modeling), a genome-scale metabolic model of an organism or community that the file does not name. It holds 33 reactions.

- ATP + CoA + Butyrate -> PPi + H+ + AMP + Butyryl-CoA in the cytosol. Butanoate:CoA ligase (AMP-forming) (EC 6.2.1.3), no gene assigned.
- ATP + CoA + Palmitate -> PPi + H+ + AMP + Palmitoyl-CoA in the cytosol. Palmitate:CoA ligase (AMP-forming) (EC 6.2.1.3), no gene assigned.
- ATP + CoA + fa1 -> PPi + AMP + fa1coa in the cytosol. FACOAL140(ISO) (EC 6.2.1.3), no gene assigned.
- ATP + CoA + fa4 -> PPi + AMP + fa4coa in the cytosol. FACOAL150(anteiso) (EC 6.2.1.3), no gene assigned.
- ATP + CoA + fa3 -> PPi + AMP + fa3coa in the cytosol. FACOAL150(ISO) (EC 6.2.1.3), no gene assigned.
- ATP + CoA + fa6 -> PPi + AMP + fa6coa in the cytosol. FACOAL160(ISO) (EC 6.2.1.3), no gene assigned.
- ATP + CoA + fa12 -> PPi + AMP + fa12coa in the cytosol. FACOAL170(anteiso) (EC 6.2.1.3), no gene assigned.
- ATP + CoA + fa11 -> PPi + AMP + fa11coa in the cytosol. FACOAL170(ISO) (EC 6.2.1.3), no gene assigned.
- ATP + CoA + Myristic acid -> PPi + H+ + AMP + Myristoyl-CoA in the cytosol. acyl-coenzyme A ligase (EC 6.2.1.3), no gene assigned.
- ATP [cytosol] + CoA [cytosol] + H+ [extracellular space] + Decanoate [extracellular space] -> PPi [cytosol] + 2 H+ [cytosol] + AMP [cytosol] + Decanoyl-CoA [cytosol]. fatty-acid-CoA ligase (decanoate transport via vectoral Co-A coupling) (EC 6.2.1.3), no gene assigned.
- ATP [cytosol] + CoA [cytosol] + H+ [extracellular space] + ddca [extracellular space] -> PPi [cytosol] + 2 H+ [cytosol] + AMP [cytosol] + Lauroyl-CoA [cytosol]. fatty-acid-CoA ligase (dodecanoate transport via vectoral Co-A coupling) (EC 6.2.1.3), no gene assigned.
- ATP [cytosol] + CoA [cytosol] + H+ [extracellular space] + Myristic acid [extracellular space] -> PPi [cytosol] + 2 H+ [cytosol] + AMP [cytosol] + Myristoyl-CoA [cytosol]. fatty-acid-CoA ligase (tetradecanoate transport via vectoral Co-A coupling) (EC 6.2.1.3), no gene assigned.
- ATP [cytosol] + CoA [cytosol] + H+ [extracellular space] + tetradecenoate [extracellular space] -> PPi [cytosol] + H+ [cytosol] + AMP [cytosol] + Tetradecenoyl-CoA [cytosol]. fatty-acid-CoA ligase (tetradecenoate transport via vectoral Co-A coupling) (EC 6.2.1.3), no gene assigned.
- ATP [cytosol] + CoA [cytosol] + H+ [extracellular space] + Palmitate [extracellular space] -> PPi [cytosol] + 2 H+ [cytosol] + AMP [cytosol] + Palmitoyl-CoA [cytosol]. fatty-acid-CoA ligase (hexadecanoate transport via vectoral Co-A coupling) (EC 6.2.1.3), no gene assigned.
- ATP [cytosol] + CoA [cytosol] + H+ [extracellular space] + hexadecenoate [extracellular space] -> PPi [cytosol] + H+ [cytosol] + AMP [cytosol] + Hexadecenoyl-CoA [cytosol]. fatty-acid-CoA ligase (hexadecenoate transport via vectoral Co-A coupling) (EC 6.2.1.3), no gene assigned.
- ATP [cytosol] + CoA [cytosol] + H+ [extracellular space] + ocdca [extracellular space] -> PPi [cytosol] + 2 H+ [cytosol] + AMP [cytosol] + strcoa [cytosol]. fatty-acid-CoA ligase (octadecanoate transport via vectoral Co-A coupling) (EC 6.2.1.3), no gene assigned.
- ATP [cytosol] + CoA [cytosol] + H+ [extracellular space] + octadecenoate [extracellular space] -> PPi [cytosol] + H+ [cytosol] + AMP [cytosol] + Octadecenoyl-CoA [cytosol]. fatty-acid-CoA ligase (octadecenoate transport via vectoral Co-A coupling) (EC 6.2.1.3), no gene assigned.
- ATP [cytosol] + CoA [cytosol] + H+ [extracellular space] + Hexanoate [extracellular space] -> PPi [cytosol] + 2 H+ [cytosol] + AMP [cytosol] + Hexanoyl-CoA [cytosol]. fatty-acid-CoA ligase (hexanoate transport via vectoral Co-A coupling) (EC 6.2.1.3), no gene assigned.
- ATP [cytosol] + CoA [cytosol] + H+ [extracellular space] + octanoate [extracellular space] -> PPi [cytosol] + 2 H+ [cytosol] + AMP [cytosol] + Octanoyl-CoA [cytosol]. fatty-acid-CoA ligase (octanoate transport via vectoral Co-A coupling) (EC 6.2.1.3), no gene assigned.
- ATP + CoA + octanoate -> PPi + H+ + AMP + Octanoyl-CoA in the cytosol. octanoyl-CoA ligase (EC 6.2.1.3), no gene assigned.
- ATP + CoA + octadecynoate -> PPi + AMP + Octadecynoyl-CoA in the cytosol. fatty-acid--CoA ligase (octadecynoate) (EC 6.2.1.3), no gene assigned.
- ATP + CoA + ocdca -> PPi + H+ + AMP + strcoa in the cytosol. acyl-coenzyme A ligase (EC 6.2.1.3), no gene assigned.
- ATP + CoA + ddca -> PPi + H+ + AMP + Lauroyl-CoA in the cytosol. acyl-coenzyme A ligase (EC 6.2.1.3), no gene assigned.
- ATP + CoA + Decanoate -> PPi + H+ + AMP + Decanoyl-CoA in the cytosol. fatty-acid--CoA ligase (decanoate), peroxisomal (EC 6.2.1.3), no gene assigned.
- ATP + CoA + Fatty acid (Iso-C16:1) <-> PPi + H+ + AMP + Iso-C16:1 CoA in the cytosol. fatty-acid--CoA ligase (Iso-C16:1) (EC 6.2.1.3), no gene assigned.
- ATP + CoA + Fatty acid (Anteiso-C17:1) <-> PPi + H+ + AMP + Anteiso-C17:1 CoA in the cytosol. fatty-acid--CoA ligase (anteiso-C17:1) (EC 6.2.1.3), no gene assigned.
- ATP + CoA + Fatty acid (Iso-C17:1) <-> PPi + H+ + AMP + Iso-C17:1 CoA in the cytosol. fatty-acid--CoA ligase (Iso-C17:1) (EC 6.2.1.3), no gene assigned.
- ATP + CoA + fa1 -> PPi + AMP + Iso-C14:0 CoA in the cytosol. fatty-acid--CoA ligase (Iso-C14:0) (EC 6.2.1.3), no gene assigned.
- ATP + CoA + fa4 -> PPi + AMP + Anteiso-C15:0 CoA in the cytosol. fatty-acid--CoA ligase (anteiso-C15:0) (EC 6.2.1.3), no gene assigned.
- ATP + CoA + fa3 -> PPi + AMP + Iso-C15:0 CoA in the cytosol. fatty-acid--CoA ligase (Iso-C15:0) (EC 6.2.1.3), no gene assigned.
- ATP + CoA + fa6 -> PPi + AMP + Iso-C16:0 CoA in the cytosol. fatty-acid--CoA ligase (Iso-C16:0) (EC 6.2.1.3), no gene assigned.
- ATP + CoA + fa11 -> PPi + AMP + Iso-C17:0 CoA in the cytosol. fatty-acid--CoA ligase (Iso-C17:0) (EC 6.2.1.3), no gene assigned.
- ATP + CoA + Oleate -> PPi + H+ + AMP + cis-octadec-9-enoyl-coa in the cytosol. acyl coa transferase (c18:1(c9)) (EC 6.2.1.3), no gene assigned.